D-Alanine metabolism in Sulfurimonas denitrificans (strain ATCC 33889 / DSM 1251)
Subsystem of Path2Models BMID000000141216, a genome-scale metabolic model of Sulfurimonas denitrificans (strain ATCC 33889 / DSM 1251). It holds 2 reactions and 4 genes.
The model assigns no subsystems; reactions are grouped by the KEGG pathway of their KEGG reaction, so a group may be only a fragment of its pathway. Arrows are two-way because the pipeline did not curate directions.

reaction | equation | compartment | EC | gene rule | PMID
MNXR614_i: D-alanine:D-alanine ligase (ADP-forming) | H(+) + D-alanyl-D-alanine + ADP + phosphate <-> 2 D-alanine zwitterion + ATP | intracellular | 6.3.2.4 | Suden_1208 or MetaCyc_GH9P_1256_MONOMER | -
MNXR626_i: alanine racemase | D-alanine zwitterion <-> L-alanine zwitterion | intracellular | 5.1.1.1 | Suden_0379 or MetaCyc_GH9P_395_MONOMER | -

Genes: Suden_1208, MetaCyc_GH9P_1256_MONOMER, Suden_0379, MetaCyc_GH9P_395_MONOMER